Path2Models BMID000000140266: Histidine metabolism
Organism: Caldicellulosiruptor saccharolyticus (strain ATCC 43494 / DSM 8903)
10 reactions and 19 genes.
The model assigns no subsystems; reactions are grouped by the KEGG pathway of their KEGG reaction, so a group may be only a fragment of its pathway. Arrows are two-way because the pipeline did not curate directions.

1. 1-(5-phospho-D-ribosyl)-ATP:diphosphate phospho-alpha-D-ribosyl-transferase, EC 2.4.2.17
   ATP + 5-phosphoribosyl diphosphate ⇌ diphosphate(3-) + 1-(5-phospho-D-ribosyl)-ATP  (intracellular)
   Genes: Csac_2026 or Csac_2027 or MetaCyc_GJ17_2067_MONOMER

2. Phosphoribosyl-ATP pyrophosphohydrolase, EC 3.6.1.31
   H(+) + diphosphate(3-) + 1-(5-phosphoribosyl)-5'-AMP ⇌ 1-(5-phospho-D-ribosyl)-ATP + H2O  (intracellular)
   Genes: Csac_2019 or MetaCyc_GJ17_2060_MONOMER

3. 5-Amino-2-oxopentanoate:2-oxoglutarate aminotransferase, EC 2.6.1.9
   3-(imidazol-4-yl)-2-oxopropyl phosphate(2-) + L-glutamate ⇌ L-histidinol phosphate(1-) + 2-oxoglutarate  (intracellular)
   Genes: Csac_2024 or Csac_2697 or MetaCyc_GJ17_2756_MONOMER

4. L-Histidinol-phosphate phosphohydrolase, EC 3.1.3.15
   L-histidinol(1+) + phosphate ⇌ L-histidinol phosphate(1-) + H2O  (intracellular)
   Genes: Csac_2251 or MetaCyc_GJ17_2305_MONOMER

5. D-erythro-1-(Imidazol-4-yl)glycerol 3-phosphate hydro-lyase, EC 4.2.1.19
   3-(imidazol-4-yl)-2-oxopropyl phosphate(2-) + H2O ⇌ D-erythro-1-(imidazol-4-yl)glycerol 3-phosphate(2-)  (intracellular)
   Genes: Csac_2023 or MetaCyc_GJ17_2064_MONOMER

6. R04558, EC 2.4.2.-, 4.1.3.-
   H(+) + D-erythro-1-(imidazol-4-yl)glycerol 3-phosphate(2-) + 5-amino-1-(5-phospho-D-ribosyl)imidazole-4-carboxamide(2-) + L-glutamate ⇌ 5-[(5-phospho-1-deoxy-D-ribulos-1-ylimino)methylamino]-1-(5-phospho-D-ribosyl)imidazole-4-carboxamide + L-glutamine zwitterion  (intracellular)
   Genes: Csac_2020 or Csac_2022 or MetaCyc_GJ17_2063_MONOMER

7. N-(5'-Phospho-D-ribosylformimino)-5-amino-1- (5''-phospho-D-ribosyl)-4-imidazolecarboxamide ketol-isomerase, EC 5.3.1.16
   1-(5-phospho-D-ribosyl)-5-[(5-phospho-D-ribosylamino)methylideneamino]imidazole-4-carboxamide(4-) ⇌ 5-[(5-phospho-1-deoxy-D-ribulos-1-ylimino)methylamino]-1-(5-phospho-D-ribosyl)imidazole-4-carboxamide  (intracellular)
   Genes: Csac_2021 or MetaCyc_GJ17_2062_MONOMER

8. 1-(5-phospho-D-ribosyl)-AMP 1,6-hydrolase, EC 3.5.4.19
   1-(5-phospho-D-ribosyl)-5-[(5-phospho-D-ribosylamino)methylideneamino]imidazole-4-carboxamide(4-) ⇌ 1-(5-phosphoribosyl)-5'-AMP + H2O  (intracellular)
   Genes: Csac_2019 or MetaCyc_GJ17_2060_MONOMER

9. L-histidinal:NAD+ oxidoreductase, EC 1.1.1.23
   H2O + L-histidinal + NAD(+) ⇌ 2 H(+) + NADH(2-) + L-histidine zwitterion  (intracellular)
   Genes: Csac_2025 or MetaCyc_GJ17_2066_MONOMER

10. L-Histidinol:NAD+ oxidoreductase, EC 1.1.1.23
   H(+) + NADH(2-) + L-histidinal ⇌ L-histidinol(1+) + NAD(+)  (intracellular)
   Genes: Csac_2025 or MetaCyc_GJ17_2066_MONOMER

Genes: Csac_2026, Csac_2027, MetaCyc_GJ17_2067_MONOMER, Csac_2025, MetaCyc_GJ17_2066_MONOMER, Csac_2251, MetaCyc_GJ17_2305_MONOMER, Csac_2024, Csac_2697, MetaCyc_GJ17_2756_MONOMER, Csac_2023, MetaCyc_GJ17_2064_MONOMER, Csac_2021, MetaCyc_GJ17_2062_MONOMER, Csac_2019, MetaCyc_GJ17_2060_MONOMER, Csac_2020, Csac_2022, MetaCyc_GJ17_2063_MONOMER